Pathway: Metabolic pathways - Sphingobacterium sp. ML3W (part 4 of 6)
KEGG pathway sht01100
Organism: Sphingobacterium sp. ML3W (Prokaryotes > Bacteria > Bacteroidota > Sphingobacterium)
Projected from a reference pathway through KEGG orthologs, so not all of it need apply to this organism.

UDP-MurNAc biosynthesis, Fru-6P => UDP-MurNAc (module M00995, partly present):
(6) UDP-N-acetyl-3-(1-carboxyvinyl)-D-glucosamine <=> UDP-N-acetylmuramate. UDP-N-acetylmuramate + NAD+ <=> UDP-N-acetyl-3-(1-carboxyvinyl)-D-glucosamine + NADH + H+ (R03191, EC 1.3.1.98). Catalysed by UDP-N-acetylmuramate dehydrogenase: KO02_05630. Alternatively: UDP-N-acetylmuramate + NADP+ <=> UDP-N-acetyl-3-(1-carboxyvinyl)-D-glucosamine + NADPH + H+ (R03192, EC 1.3.1.98). Catalysed by UDP-N-acetylmuramate dehydrogenase: KO02_05630.

Phenylalanine biosynthesis, chorismate => phenylpyruvate => phenylalanine (module M00024, partly present):
(1) Chorismate <=> Prephenate (R01715, EC 5.4.99.5). Catalysed by chorismate mutase: KO02_15310.
(2) Prephenate <=> Phenylpyruvate. Prephenate <=> Phenylpyruvate + H2O + CO2 (R01373, EC 4.2.1.51). Catalysed by prephenate dehydratase: KO02_15305.
(3) Phenylpyruvate <=> L-Phenylalanine. L-Phenylalanine + 2-Oxoglutarate <=> Phenylpyruvate + L-Glutamate (R00694, EC 2.6.1.1, 2.6.1.9). Catalysed by aspartate aminotransferase: KO02_07010, KO02_14355; histidinol-phosphate aminotransferase: KO02_03195.

Tyrosine biosynthesis, chorismate => HPP => tyrosine (module M00025, partly present):
(1) Chorismate <=> Prephenate. Reaction R01715 (KO02_15310), as in step 1 of module M00024.
(2) Prephenate <=> 3-(4-Hydroxyphenyl)pyruvate. Prephenate + NAD+ <=> 3-(4-Hydroxyphenyl)pyruvate + CO2 + NADH + H+ (R01728, EC 1.3.1.12). Catalysed by prephenate dehydrogenase: KO02_12825.
(3) 3-(4-Hydroxyphenyl)pyruvate <=> L-Tyrosine. L-Tyrosine + 2-Oxoglutarate <=> 3-(4-Hydroxyphenyl)pyruvate + L-Glutamate (R00734, EC 2.6.1.1, 2.6.1.9). Catalysed by aspartate aminotransferase: KO02_07010, KO02_14355; histidinol-phosphate aminotransferase: KO02_03195.

C1-unit interconversion, prokaryotes (module M00140, partly present):
(1) Tetrahydrofolate <=> 5,10-Methylenetetrahydrofolate. 5,10-Methylenetetrahydrofolate + Glycine + H2O <=> Tetrahydrofolate + L-Serine (R00945, EC 2.1.2.1). Catalysed by glycine hydroxymethyltransferase: glyA (KO02_03850).
(2) 5,10-Methylenetetrahydrofolate <=> 5,10-Methenyltetrahydrofolate. 5,10-Methylenetetrahydrofolate + NADP+ <=> 5,10-Methenyltetrahydrofolate + NADPH (R01220, EC 1.5.1.5). Catalysed by methylenetetrahydrofolate dehydrogenase (NADP+) / methenyltetrahydrofolate cyclohydrolase: KO02_07030.
(3) 5,10-Methenyltetrahydrofolate <=> 10-Formyltetrahydrofolate. 5,10-Methenyltetrahydrofolate + H2O <=> 10-Formyltetrahydrofolate + H+ (R01655, EC 3.5.4.9). Catalysed by methylenetetrahydrofolate dehydrogenase (NADP+) / methenyltetrahydrofolate cyclohydrolase: KO02_07030.
(4) 10-Formyltetrahydrofolate <=> Tetrahydrofolate. Reaction R00943. No gene is listed for this step.

Biotin biosynthesis, pimeloyl-ACP/CoA => biotin (module M00123, partly present):
(1) Pimeloyl-[acyl-carrier protein] <=> 8-Amino-7-oxononanoate. Pimeloyl-[acyl-carrier protein] + L-Alanine <=> 8-Amino-7-oxononanoate + Acyl-carrier protein + CO2 (R10124, EC 2.3.1.47). Catalysed by 8-amino-7-oxononanoate synthase: KO02_00595.
(2) New starting compound: Pimeloyl-CoA <=> 8-Amino-7-oxononanoate. Pimeloyl-CoA + L-Alanine <=> 8-Amino-7-oxononanoate + CoA + CO2 (R03210, EC 2.3.1.47). Catalysed by 8-amino-7-oxononanoate synthase: KO02_00595.
(3) 8-Amino-7-oxononanoate <=> 7,8-Diaminononanoate. Reaction R03231. No gene is listed for this step.
(4) 7,8-Diaminononanoate <=> Dethiobiotin. Reaction R03182. No gene is listed for this step.
(5) Dethiobiotin <=> Biotin. Dethiobiotin + Sulfur donor + 2 S-Adenosyl-L-methionine + 2 e- + 2 H+ <=> Biotin + 2 L-Methionine + 2 5'-Deoxyadenosine (R01078, EC 2.8.1.6). Catalysed by biotin synthase: KO02_00640.

C4-dicarboxylic acid cycle, phosphoenolpyruvate carboxykinase type (module M00170, partly present):
(1) Phosphoenolpyruvate <=> Oxaloacetate. Orthophosphate + Oxaloacetate <=> H2O + Phosphoenolpyruvate + CO2 (R00345, EC 4.1.1.31). Catalysed by phosphoenolpyruvate carboxylase: KO02_05655.
(2) Oxaloacetate <=> L-Aspartate. L-Aspartate + 2-Oxoglutarate <=> Oxaloacetate + L-Glutamate (R00355, EC 2.6.1.1). Catalysed by aspartate aminotransferase: KO02_07010, KO02_14355.
(3) L-Aspartate <=> Oxaloacetate. Reaction R00355 (KO02_07010, KO02_14355), as in step 2 of module M00170.
(4) Oxaloacetate <=> Phosphoenolpyruvate. Reaction R00341 (KO02_06040), as in step 1 of module M00003.

Isoleucine biosynthesis, pyruvate => 2-oxobutanoate (module M00535, partly present):
(1) Pyruvate <=> (R)-2-Methylmalate. Reaction R07399. No gene is listed for this step.
(2) (R)-2-Methylmalate <=> 2-Methylmaleate. (R)-2-Methylmalate <=> 2-Methylmaleate + H2O (R03896, EC 4.2.1.35). Catalysed by 3-isopropylmalate/(R)-2-methylmalate dehydratase large subunit: KO02_20335; 3-isopropylmalate/(R)-2-methylmalate dehydratase small subunit: KO02_20345.
(3) 2-Methylmaleate <=> D-erythro-3-Methylmalate. 2-Methylmaleate + H2O <=> D-erythro-3-Methylmalate (R03898, EC 4.2.1.35). Catalysed by 3-isopropylmalate/(R)-2-methylmalate dehydratase large subunit: KO02_20335; 3-isopropylmalate/(R)-2-methylmalate dehydratase small subunit: KO02_20345.
(4) D-erythro-3-Methylmalate <=> 2-Oxobutanoate. 2-Oxobutanoate + CO2 + NADH + H+ <=> D-erythro-3-Methylmalate + NAD+ (R00994, EC 1.1.1.85). Catalysed by 3-isopropylmalate dehydrogenase: KO02_20355.

Leucine biosynthesis, 2-oxoisovalerate => 2-oxoisocaproate (module M00432, partly present):
(1) 3-Methyl-2-oxobutanoic acid + Acetyl-CoA <=> alpha-Isopropylmalate. Reaction R01213. No gene is listed for this step.
(2) alpha-Isopropylmalate => (2R,3S)-3-Isopropylmalate. alpha-Isopropylmalate <=> 2-Isopropylmaleate + H2O (R03968, EC 4.2.1.33). Catalysed by 3-isopropylmalate/(R)-2-methylmalate dehydratase large subunit: KO02_20335; 3-isopropylmalate/(R)-2-methylmalate dehydratase small subunit: KO02_20345. Then: (2R,3S)-3-Isopropylmalate <=> 2-Isopropylmaleate + H2O (R04001, EC 4.2.1.33). Catalysed by 3-isopropylmalate/(R)-2-methylmalate dehydratase large subunit: KO02_20335; 3-isopropylmalate/(R)-2-methylmalate dehydratase small subunit: KO02_20345.
(3) (2R,3S)-3-Isopropylmalate <=> 4-Methyl-2-oxopentanoate. (2R,3S)-3-Isopropylmalate + NAD+ <=> (2S)-2-Isopropyl-3-oxosuccinate + NADH + H+ (R04426, EC 1.1.1.85). Catalysed by 3-isopropylmalate dehydrogenase: KO02_20355. Then: 4-Methyl-2-oxopentanoate + CO2 <=> (2S)-2-Isopropyl-3-oxosuccinate (R01652). Non-enzymatic.

Thiamine salvage pathway, HMP/HET => TMP (module M00899, partly present):
(1) 5-(2-Hydroxyethyl)-4-methylthiazole <=> 4-Methyl-5-(2-phosphooxyethyl)thiazole. Reaction R04448. No gene is listed for this step.
(2) New starting compound: 4-Amino-5-hydroxymethyl-2-methylpyrimidine <=> 4-Amino-2-methyl-5-(phosphooxymethyl)pyrimidine. ATP + 4-Amino-5-hydroxymethyl-2-methylpyrimidine <=> ADP + 4-Amino-2-methyl-5-(phosphooxymethyl)pyrimidine (R03471, EC 2.7.1.49). Catalysed by hydroxymethylpyrimidine/phosphomethylpyrimidine kinase: KO02_06370.
(3) 4-Amino-2-methyl-5-(phosphooxymethyl)pyrimidine <=> 4-Amino-5-hydroxymethyl-2-methylpyrimidine diphosphate. Reaction R04509 (KO02_06370), as in step 7 of module M00127.
(4) 4-Amino-5-hydroxymethyl-2-methylpyrimidine diphosphate + 4-Methyl-5-(2-phosphooxyethyl)thiazole <=> Thiamin monophosphate. 4-Amino-5-hydroxymethyl-2-methylpyrimidine diphosphate + 4-Methyl-5-(2-phosphooxyethyl)thiazole <=> Diphosphate + Thiamin monophosphate (R03223, EC 2.5.1.3). Catalysed by thiamine-phosphate pyrophosphorylase: KO02_06365, KO02_06375.

GDP-D-Rha4N biosynthesis, Fru-6P => GDP-D-Rha4N (module M01006, partly present):
(1) D-Fructose 6-phosphate <=> D-Mannose 6-phosphate. Reaction R00772. No gene is listed for this step.
(2) D-Mannose 6-phosphate <=> D-Mannose 1-phosphate (R01818, EC 5.4.2.8). Catalysed by phosphomannomutase: KO02_14725.
(3) D-Mannose 1-phosphate <=> GDP-mannose. GTP + D-Mannose 1-phosphate <=> Diphosphate + GDP-mannose (R00885, EC 2.7.7.13). Catalysed by mannose-1-phosphate guanylyltransferase: KO02_22720.
(4) GDP-mannose <=> GDP-4-dehydro-6-deoxy-D-mannose. Reaction R00888 (KO02_02575, KO02_21395), as in step 1 of module M01016.
(5) GDP-4-dehydro-6-deoxy-D-mannose <=> GDP-4-amino-4,6-dideoxy-alpha-D-mannose. Reaction R10460. No gene is listed for this step.

Serine biosynthesis, glycerate-3P => serine (module M00020, partly present):
(1) 3-Phospho-D-glycerate <=> 3-Phosphonooxypyruvate. 3-Phospho-D-glycerate + NAD+ <=> 3-Phosphonooxypyruvate + NADH + H+ (R01513, EC 1.1.1.95). Catalysed by D-3-phosphoglycerate dehydrogenase / 2-oxoglutarate reductase: KO02_01810, KO02_08125, KO02_11600, KO02_19935.
(2) 3-Phosphonooxypyruvate <=> O-Phospho-L-serine. O-Phospho-L-serine + 2-Oxoglutarate <=> 3-Phosphonooxypyruvate + L-Glutamate (R04173, EC 2.6.1.52). Catalysed by phosphoserine aminotransferase: KO02_08120.
(3) O-Phospho-L-serine <=> L-Serine. Reaction R00582. No gene is listed for this step.

Polyamine biosynthesis, arginine => agmatine => putrescine => spermidine (module M00133, partly present):
(1) L-Arginine <=> Agmatine. L-Arginine <=> Agmatine + CO2 (R00566, EC 4.1.1.19). Catalysed by arginine decarboxylase: KO02_05735.
(2) Agmatine <=> Putrescine. Agmatine + H2O <=> Putrescine + Urea (R01157, EC 3.5.3.11). Catalysed by agmatinase: KO02_06860.
(3) New starting compound: S-Adenosyl-L-methionine <=> S-Adenosylmethioninamine. Reaction R00178. No gene is listed for this step.
(4) S-Adenosylmethioninamine + Putrescine <=> Spermidine. Reaction R01920. No gene is listed for this step.

Ceramide biosynthesis (module M00094, partly present):
(1) Palmitoyl-CoA + L-Serine <=> 3-Dehydrosphinganine. Palmitoyl-CoA + L-Serine <=> 3-Dehydrosphinganine + CoA + CO2 (R01281, EC 2.3.1.50). Catalysed by serine palmitoyltransferase: KO02_19355.
(2) 3-Dehydrosphinganine <=> Sphinganine. Sphinganine + NADP+ <=> 3-Dehydrosphinganine + NADPH + H+ (R02978, EC 1.1.1.102). Catalysed by 3-dehydrosphinganine reductase: KO02_13590, KO02_17945.
(3) Sphinganine <=> Dihydroceramide. Reaction R06517. No gene is listed for this step.
(4) Dihydroceramide <=> N-Acylsphingosine. Reaction R06519. No gene is listed for this step.

Guanine ribonucleotide degradation, GMP => Urate (module M00959, partly present):
(1) GMP <=> Guanosine. GMP + H2O <=> Guanosine + Orthophosphate (R01227, EC 3.1.3.5). Catalysed by 5'-nucleotidase: KO02_14645; 5'/3'-nucleotidase: KO02_00975, KO02_10790.
(2) Guanosine <=> Guanine. Guanosine + Orthophosphate <=> Guanine + alpha-D-Ribose 1-phosphate (R02147, EC 2.4.2.1). Catalysed by purine-nucleoside phosphorylase: KO02_20950.
(3) Guanine <=> Xanthine. Reaction R01676. No gene is listed for this step.
(4) Xanthine <=> Urate. Reaction R02103 or R02107. No gene is listed for this step.

CMP-KDN biosynthesis, Man-6P => CMP-KDN (module M00954, partly present):
(1) D-Mannose 6-phosphate <=> 3-Deoxy-D-glycero-D-galacto-non-2-ulopyranosonate 9-phosphate. Phosphoenolpyruvate + D-Mannose 6-phosphate + H2O <=> 3-Deoxy-D-glycero-D-galacto-non-2-ulopyranosonate 9-phosphate + Orthophosphate (R11439, EC 2.5.1.132). Catalysed by 3-deoxy-D-glycero-D-galacto-nononate 9-phosphate synthase: KO02_22675.
(2) 3-Deoxy-D-glycero-D-galacto-non-2-ulopyranosonate 9-phosphate <=> 3-Deoxy-D-glycero-D-galacto-non-2-ulopyranosonate. 3-Deoxy-D-glycero-D-galacto-non-2-ulopyranosonate 9-phosphate + H2O <=> 3-Deoxy-D-glycero-D-galacto-non-2-ulopyranosonate + Orthophosphate (R11440, EC 3.1.3.103). Catalysed by 3-deoxy-D-glycero-D-galacto-nononate 9-phosphatase: KO02_22670.
(3) 3-Deoxy-D-glycero-D-galacto-non-2-ulopyranosonate <=> CMP-3-deoxy-D-glycero-D-galacto-non-2-ulopyranosonate. Reaction R11441. No gene is listed for this step.

Zeaxanthin biosynthesis, lycopene => beta-carotene => zeaxanthin (module M01045, partly present):
(1) Lycopene <=> gamma-Carotene. Reaction R05341. No gene is listed for this step.
(2) gamma-Carotene <=> beta-Carotene. Reaction R03824. No gene is listed for this step.
(3) beta-Carotene => beta-Cryptoxanthin. beta-Carotene + 2 Reduced ferredoxin + H+ + Oxygen <=> beta-Cryptoxanthin + 2 Oxidized ferredoxin + H2O (R07558, EC 1.14.15.24). Catalysed by beta-carotene 3-hydroxylase: KO02_17325.
(4) beta-Cryptoxanthin => Zeaxanthin. beta-Cryptoxanthin + 2 Reduced ferredoxin + H+ + Oxygen <=> Zeaxanthin + 2 Oxidized ferredoxin + H2O (R07559, EC 1.14.15.24). Catalysed by beta-carotene 3-hydroxylase: KO02_17325.

Further reactions:
  3-Hydroxypropionyl-CoA <=> Propenoyl-CoA. 3-Hydroxypropionyl-CoA <=> Propenoyl-CoA + H2O (R03045, EC 4.2.1.17). Catalysed by 3-hydroxyacyl-CoA dehydrogenase / enoyl-CoA hydratase / 3-hydroxybutyryl-CoA epimerase: KO02_06535.
  2-Hydroxymuconate <=> gamma-Oxalocrotonate (R03966, EC 5.3.2.6). Catalysed by 4-oxalocrotonate tautomerase: KO02_10195.
  2-Hydroxy-5-methyl-cis,cis-muconate <=> 2-Oxo-5-methyl-cis-muconate (R05389, EC 5.3.2.6). Catalysed by 4-oxalocrotonate tautomerase: KO02_10195.
  3-Oxo-OPC8-CoA <=> OPC6-CoA. OPC6-CoA + Acetyl-CoA <=> CoA + 3-Oxo-OPC8-CoA (R07891, EC 2.3.1.16). Catalysed by acetyl-CoA acyltransferase: KO02_20655.
  3-Oxo-OPC6-CoA <=> OPC4-CoA. OPC4-CoA + Acetyl-CoA <=> CoA + 3-Oxo-OPC6-CoA (R07895, EC 2.3.1.16). Catalysed by acetyl-CoA acyltransferase: KO02_20655.
  3-Oxo-OPC4-CoA <=> (+)-7-Isojasmonic acid CoA. (+)-7-Isojasmonic acid CoA + Acetyl-CoA <=> CoA + 3-Oxo-OPC4-CoA (R07899, EC 2.3.1.16). Catalysed by acetyl-CoA acyltransferase: KO02_20655.
  2-Oxoglutarate <=> L-Glutamate. L-Glutamate + NADP+ + H2O <=> 2-Oxoglutarate + Ammonia + NADPH + H+ (R00248, EC 1.4.1.13, 1.4.1.4). Catalysed by glutamate dehydrogenase (NADP+): KO02_11900; glutamate synthase (NADPH) large chain: KO02_03565; glutamate synthase (NADPH) small chain: gltD (KO02_03560).
  D-Erythrose 4-phosphate + Glycerone phosphate <=> Sedoheptulose 1,7-bisphosphate. Sedoheptulose 1,7-bisphosphate <=> Glycerone phosphate + D-Erythrose 4-phosphate (R01829, EC 4.1.2.13). Catalysed by fructose-bisphosphate aldolase, class II: KO02_07725; fructose-bisphosphate aldolase, class I: KO02_09205.
  trans-Anhydromevalonate 5-phosphate <=> Isopentenyl phosphate. trans-Anhydromevalonate 5-phosphate <=> Isopentenyl phosphate + CO2 (R12895, EC 4.1.1.126). Catalysed by flavin prenyltransferase: KO02_06895.
  5-Oxopentanoate <=> Glutarate. 5-Oxopentanoate + NAD+ + H2O <=> Glutarate + NADH + H+ (R02401, EC 1.2.1.20). Catalysed by succinate-semialdehyde dehydrogenase / glutarate-semialdehyde dehydrogenase: KO02_10340, gabD (KO02_18930).
  Glutaryl-CoA <=> Crotonoyl-CoA. Glutaryl-CoA + Electron-transferring flavoprotein <=> Crotonoyl-CoA + Reduced electron-transferring flavoprotein + CO2 (R02488, EC 1.3.8.6). Catalysed by glutaryl-CoA dehydrogenase: KO02_02855, KO02_18705.
  1,4-Dihydroxy-2-naphthoyl-CoA <=> 1,4-Dihydroxy-2-naphthoate. 1,4-Dihydroxy-2-naphthoyl-CoA + H2O <=> 1,4-Dihydroxy-2-naphthoate + CoA (R07262, EC 3.1.2.28). Catalysed by 1,4-dihydroxy-2-naphthoyl-CoA hydrolase: KO02_20860.
  L-2-Aminoadipate 6-semialdehyde <=> L-2-Aminoadipate (R13037). Catalysed by L-aminoadipate-semialdehyde dehydrogenase: KO02_02850.
  Hydroxypyruvate <=> D-Glycerate. D-Glycerate + NAD+ <=> Hydroxypyruvate + NADH + H+ (R01388, EC 1.1.1.26). Catalysed by glyoxylate reductase: KO02_14065.
  2-Phosphoglycolate <=> Glycolate. 2-Phosphoglycolate + H2O <=> Glycolate + Orthophosphate (R01334, EC 3.1.3.18). Catalysed by phosphoglycolate phosphatase: KO02_18585.
  Demethylmenaquinol <=> Menaquinol. Demethylmenaquinol + S-Adenosyl-L-methionine <=> Menaquinol + S-Adenosyl-L-homocysteine (R09736, EC 2.1.1.163). Catalysed by demethylmenaquinone methyltransferase / 2-methoxy-6-polyprenyl-1,4-benzoquinol methylase: KO02_07805.
  4-Hydroxybenzoate + all-trans-Polyprenyl diphosphate <=> 4-Hydroxy-3-polyprenylbenzoate. all-trans-Polyprenyl diphosphate + 4-Hydroxybenzoate <=> 4-Hydroxy-3-polyprenylbenzoate + Diphosphate (R05000, EC 2.5.1.39). Catalysed by 4-hydroxybenzoate polyprenyltransferase: KO02_08610.
  4-Hydroxy-3-polyprenylbenzoate <=> 2-Polyprenylphenol. 2-Polyprenylphenol + CO2 <=> 4-Hydroxy-3-polyprenylbenzoate (R04985, EC 4.1.1.98). Catalysed by 4-hydroxy-3-polyprenylbenzoate decarboxylase: KO02_05950; flavin prenyltransferase: KO02_06895.
  2-Methoxy-6-all-trans-polyprenyl-1,4-benzoquinol <=> 5-Methoxy-2-methyl-3-(all-trans-polyprenyl)benzene-1,4-diol. S-Adenosyl-L-methionine + 2-Methoxy-6-all-trans-polyprenyl-1,4-benzoquinol <=> S-Adenosyl-L-homocysteine + 5-Methoxy-2-methyl-3-(all-trans-polyprenyl)benzene-1,4-diol (R09737, EC 2.1.1.201). Catalysed by demethylmenaquinone methyltransferase / 2-methoxy-6-polyprenyl-1,4-benzoquinol methylase: KO02_07805.
  UDP-glucose <=> UDP-glucuronate. UDP-glucose + H2O + 2 NAD+ <=> UDP-glucuronate + 2 NADH + 2 H+ (R00286, EC 1.1.1.22). Catalysed by UDPglucose 6-dehydrogenase: KO02_01845.
  D-Xylulose <=> D-Xylulose 5-phosphate. ATP + D-Xylulose <=> ADP + D-Xylulose 5-phosphate (R01639, EC 2.7.1.17). Catalysed by xylulokinase: KO02_16910.
  Phenylacetyl-CoA <=> 2-(1,2-Epoxy-1,2-dihydrophenyl)acetyl-CoA. Phenylacetyl-CoA + Oxygen + NADPH + H+ <=> 2-(1,2-Epoxy-1,2-dihydrophenyl)acetyl-CoA + H2O + NADP+ (R09838, EC 1.14.13.149). Catalysed by ring-1,2-phenylacetyl-CoA epoxidase subunit PaaE: KO02_14145.
  5-Carboxy-2-pentenoyl-CoA <=> (3S)-3-Hydroxyadipyl-CoA. 5-Carboxy-2-pentenoyl-CoA + H2O <=> (3S)-3-Hydroxyadipyl-CoA (R06942, EC 4.2.1.17). Catalysed by 3-hydroxyacyl-CoA dehydrogenase / enoyl-CoA hydratase / 3-hydroxybutyryl-CoA epimerase: KO02_06535.
  (3S)-3-Hydroxyadipyl-CoA <=> 3-Oxoadipyl-CoA. (3S)-3-Hydroxyadipyl-CoA + NAD+ <=> 3-Oxoadipyl-CoA + NADH + H+ (R06941, EC 1.1.1.35). Catalysed by 3-hydroxyacyl-CoA dehydrogenase / enoyl-CoA hydratase / 3-hydroxybutyryl-CoA epimerase: KO02_06535.
  3-Oxoadipyl-CoA <=> Succinyl-CoA. Succinyl-CoA + Acetyl-CoA <=> CoA + 3-Oxoadipyl-CoA (R00829, EC 2.3.1.16). Catalysed by acetyl-CoA acyltransferase: KO02_20655.
  Coproporphyrin III <=> Fe-coproporphyrin III. Fe-coproporphyrin III + 2 H+ <=> Coproporphyrin III + Fe2+ (R11329, EC 4.99.1.9). Catalysed by protoporphyrin/coproporphyrin ferrochelatase: KO02_01895.
  L-Leucine <=> 4-Methyl-2-oxopentanoate. L-Leucine + 2-Oxoglutarate <=> 4-Methyl-2-oxopentanoate + L-Glutamate (R01090, EC 2.6.1.42). Catalysed by branched-chain amino acid aminotransferase: KO02_14760, KO02_19890, KO02_20300.
  3-Methylcrotonyl-CoA <=> 3-Methylglutaconyl-CoA. ATP + 3-Methylcrotonyl-CoA + HCO3- <=> ADP + Orthophosphate + 3-Methylglutaconyl-CoA (R04138, EC 6.4.1.4). Catalysed by 3-methylcrotonyl-CoA carboxylase beta subunit: KO02_14135.
  (S)-3-Hydroxy-3-methylglutaryl-CoA <=> Acetoacetate. (S)-3-Hydroxy-3-methylglutaryl-CoA <=> Acetyl-CoA + Acetoacetate (R01360, EC 4.1.3.4). Catalysed by hydroxymethylglutaryl-CoA lyase: KO02_14125.
  Anthraniloyl-CoA <=> 2-Methylquinolin-4-ol. Anthraniloyl-CoA + 2 Malonyl-CoA <=> 2-Methylquinolin-4-ol + 3 CO2 + 3 CoA (R12049, EC 2.3.1.-). Catalysed by acyl carrier protein: KO02_02270, KO02_12690, KO02_17835.
  Indoleglycerol phosphate <=> Indole. Indoleglycerol phosphate <=> Indole + D-Glyceraldehyde 3-phosphate (R02340, EC 4.2.1.20). Catalysed by tryptophan synthase alpha chain: KO02_03730; tryptophan synthase beta chain: KO02_03735.
  L-2-Amino-6-oxoheptanedioate <=> meso-2,6-Diaminoheptanedioate. meso-2,6-Diaminoheptanedioate + NADP+ + H2O <=> L-2-Amino-6-oxoheptanedioate + Ammonia + NADPH + H+ (R02755, EC 1.4.1.16). Catalysed by diaminopimelate dehydrogenase: KO02_08070.
  Acetate <=> Acetyl-CoA. ATP + Acetate + CoA <=> AMP + Diphosphate + Acetyl-CoA (R00235, EC 6.2.1.1). Catalysed by acetyl-CoA synthetase: KO02_19945.
  L-Gulonate <=> L-Gulono-1,4-lactone. L-Gulono-1,4-lactone + H2O <=> L-Gulonate (R02933, EC 3.1.1.17). Catalysed by gluconolactonase: KO02_18625.
  5,10-Methylenetetrahydrofolate <=> 5-Methyltetrahydrofolate. 5-Methyltetrahydrofolate + NAD+ <=> 5,10-Methylenetetrahydrofolate + NADH + H+ (R07168, EC 1.5.1.54). Catalysed by methylenetetrahydrofolate reductase (NADH): KO02_20750.
  2-Oxo-3-hydroxy-4-phosphobutanoate <=> O-Phospho-4-hydroxy-L-threonine. O-Phospho-4-hydroxy-L-threonine + 2-Oxoglutarate <=> 2-Oxo-3-hydroxy-4-phosphobutanoate + L-Glutamate (R05085, EC 2.6.1.52). Catalysed by phosphoserine aminotransferase: KO02_08120.
  3-Amino-2-oxopropyl phosphate <=> Pyridoxine phosphate. 3-Amino-2-oxopropyl phosphate + 1-Deoxy-D-xylulose 5-phosphate <=> Pyridoxine phosphate + Orthophosphate + 2 H2O (R05838, EC 2.6.99.2). Catalysed by pyridoxine 5-phosphate synthase: KO02_20885.
  Pyridoxine phosphate <=> Pyridoxal phosphate. Pyridoxine phosphate + Oxygen <=> Hydrogen peroxide + Pyridoxal phosphate (R00278, EC 1.4.3.5). Catalysed by pyridoxamine 5'-phosphate oxidase: KO02_11840.
  D-Glyceraldehyde 3-phosphate <=> 3-Phospho-D-glycerate. D-Glyceraldehyde 3-phosphate + NADP+ + H2O <=> 3-Phospho-D-glycerate + NADPH + H+ (R01058, EC 1.2.1.9). Catalysed by glyceraldehyde-3-phosphate dehydrogenase (NADP+): KO02_01660.
  O-Phospho-L-serine <=> N-[(2S)-2-Amino-2-carboxyethyl]-L-glutamate. O-Phospho-L-serine + L-Glutamate <=> N-[(2S)-2-Amino-2-carboxyethyl]-L-glutamate + Orthophosphate (R11705, EC 2.5.1.140). Catalysed by N-(2-amino-2-carboxyethyl)-L-glutamate synthase: KO02_17710.
  IMP <=> Inosine. IMP + H2O <=> Inosine + Orthophosphate (R01126, EC 3.1.3.5). Catalysed by 5'-nucleotidase: KO02_14645; 5'/3'-nucleotidase: KO02_00975, KO02_10790.
  AMP <=> Adenosine. AMP + H2O <=> Adenosine + Orthophosphate (R00183, EC 3.1.3.5). Catalysed by 5'-nucleotidase: KO02_14645; 5'/3'-nucleotidase: KO02_00975, KO02_10790.
  Inosine <=> Hypoxanthine. Inosine + Orthophosphate <=> Hypoxanthine + alpha-D-Ribose 1-phosphate (R01863, EC 2.4.2.1). Catalysed by purine-nucleoside phosphorylase: KO02_20950.
  Thiamin monophosphate <=> Thiamine. Thiamin monophosphate + H2O <=> Thiamine + Orthophosphate (R02135, EC 3.1.3.1, 3.1.3.100). Catalysed by alkaline phosphatase: KO02_07445, KO02_18560; ribosome biogenesis GTPase / thiamine phosphate phosphatase: KO02_23325.
  2-trans,6-trans-Farnesal <=> Farnesoic acid. 2-trans,6-trans-Farnesal + NAD+ + H2O <=> Farnesoic acid + NADH + H+ (R08146, EC 1.2.1.3). Catalysed by aldehyde dehydrogenase (NAD+): KO02_13955.
  ADP-glucose <=> Amylose. ADP-glucose + Amylose <=> ADP + Amylose (R02421, EC 2.4.1.21). Catalysed by starch synthase: KO02_20150.
  L-Threonine <=> 2-Oxobutanoate. L-Threonine <=> 2-Oxobutanoate + Ammonia (R00996, EC 4.3.1.19). Catalysed by threonine dehydratase: KO02_20365.
  (Gal)1 (GlcNAc)2 (S)1 <=> (Gal)1 (GlcNAc)1 (S)1. G13074 + H2O <=> G01391 + N-Acetyl-D-glucosamine (R07809, EC 3.2.1.52). Catalysed by hexosaminidase: KO02_02915, KO02_03255.
  (Gal)1 (GlcNAc)2 (S)2 <=> (Gal)1 (GlcNAc)1 (S)1. G13073 + H2O <=> G01391 + N-Acetyl-D-glucosamine 6-sulfate (R07810, EC 3.2.1.52). Catalysed by hexosaminidase: KO02_02915, KO02_03255.
  L-Cystathionine <=> L-Cysteine. L-Cystathionine + H2O <=> L-Cysteine + Ammonia + 2-Oxobutanoate (R01001, EC 4.4.1.1). Catalysed by cystathionine gamma-lyase: KO02_07550.
  7,8-Dihydroneopterin 3'-triphosphate <=> 6-Pyruvoyltetrahydropterin. 7,8-Dihydroneopterin 3'-triphosphate <=> 6-Pyruvoyltetrahydropterin + Triphosphate (R04286, EC 4.2.3.12). Catalysed by 6-pyruvoyltetrahydropterin/6-carboxytetrahydropterin synthase: KO02_00755.
  Ammonia <=> L-Glutamine. ATP + L-Glutamate + Ammonia <=> ADP + Orthophosphate + L-Glutamine (R00253, EC 6.3.1.2). Catalysed by glutamine synthetase: KO02_06585.
  (2R)-3-Sulfolactate <=> 3-Sulfopyruvate. (2R)-3-Sulfolactate + NAD+ <=> 3-Sulfopyruvate + NADH + H+ (R07136, EC 1.1.1.37). Catalysed by malate dehydrogenase: KO02_17125.
  N-Acetylornithine <=> L-Ornithine. N-Acetylornithine + H2O <=> Acetate + L-Ornithine (R00669, EC 3.5.1.16). Catalysed by acetylornithine deacetylase: KO02_02495.
  L-Arginine <=> L-Ornithine + Urea. L-Arginine + H2O <=> L-Ornithine + Urea (R00551, EC 3.5.3.1). Catalysed by arginase: KO02_06080.
  3-(4-Hydroxyphenyl)pyruvate <=> Homogentisate. 3-(4-Hydroxyphenyl)pyruvate + Oxygen <=> Homogentisate + CO2 (R02521, EC 1.13.11.27). Catalysed by 4-hydroxyphenylpyruvate dioxygenase: KO02_16850.
  Homogentisate <=> 4-Maleylacetoacetate. Homogentisate + Oxygen <=> 4-Maleylacetoacetate (R02519, EC 1.13.11.5). Catalysed by homogentisate 1,2-dioxygenase: KO02_16855.
  L-Xylulose 5-phosphate <=> L-Ribulose 5-phosphate. L-Ribulose 5-phosphate <=> L-Xylulose 5-phosphate (R03244, EC 5.1.3.22). Catalysed by L-ribulose-5-phosphate 3-epimerase: KO02_12655, KO02_15205.
  L-Ribulose 5-phosphate <=> D-Xylulose 5-phosphate (R05850, EC 5.1.3.4). Catalysed by L-ribulose-5-phosphate 4-epimerase: araD (KO02_20260).
  (GalNAc)2 (GlcA)1 (S)1 <=> DWA-2. G13043 + H2O <=> DWA-2 + N-Acetylgalactosamine (R07824, EC 3.2.1.35). Catalysed by hyaluronoglucosaminidase: KO02_20065.
  4'-Dephosphorylated 1-PEtN-KDO-lipid A <=> H. pylori KDO-lipid A. 4'-Dephosphorylated 1-PEtN-KDO-lipid A + H2O <=> H. pylori KDO-lipid A + (R)-3-(Tetradecanoyloxy)hexadecanoic acid (R12204, EC 3.1.1.-). Catalysed by lipid A 3-O-deacylase: KO02_19800.
  L-Serine <=> Pyruvate. L-Serine <=> Pyruvate + Ammonia (R00220, EC 4.3.1.17, 4.3.1.19). Catalysed by L-serine dehydratase: KO02_21105; threonine dehydratase: KO02_20365.
  3-Aminopropanal <=> beta-Alanine. 3-Aminopropanal + NAD+ + H2O <=> beta-Alanine + NADH + H+ (R00904, EC 1.2.1.3). Catalysed by aldehyde dehydrogenase (NAD+): KO02_13955.
  L-Histidine <=> Hercynine. L-Histidine + 3 S-Adenosyl-L-methionine + H+ <=> Hercynine + 3 S-Adenosyl-L-homocysteine (R01169, EC 2.1.1.44). Catalysed by L-histidine Nalpha-methyltransferase: KO02_15555.
  Glycerone <=> Glycerone phosphate. ATP + Glycerone <=> ADP + Glycerone phosphate (R01011, EC 2.7.1.29). Catalysed by glycerone kinase: KO02_03350.
  N4-Acetylaminobutanal <=> 4-Acetamidobutanoate. N4-Acetylaminobutanal + NAD+ + H2O <=> 4-Acetamidobutanoate + NADH + H+ (R05050, EC 1.2.1.3). Catalysed by aldehyde dehydrogenase (NAD+): KO02_13955.
  (S)-Malate <=> Pyruvate + CO2. (S)-Malate + NADP+ <=> Pyruvate + CO2 + NADPH + H+ (R00216, EC 1.1.1.40). Catalysed by malate dehydrogenase (oxaloacetate-decarboxylating)(NADP+): KO02_03240.
  1-Acyl-sn-glycerol 3-phosphate <=> Phosphatidate. Phosphatidate + CoA <=> 1-Acyl-sn-glycerol 3-phosphate + Acyl-CoA (R02241, EC 2.3.1.51). Catalysed by 1-acyl-sn-glycerol-3-phosphate acyltransferase: KO02_02525, KO02_03765.
  2,5-Dioxopentanoate <=> 2-Oxoglutarate. 2,5-Dioxopentanoate + NADP+ + H2O <=> 2-Oxoglutarate + NADPH + H+ (R00264, EC 1.2.1.3). Catalysed by aldehyde dehydrogenase (NAD+): KO02_13955.
  (S)-1-Pyrroline-5-carboxylate <=> L-Proline. L-Proline + NAD+ <=> (S)-1-Pyrroline-5-carboxylate + NADH + H+ (R01248, EC 1.5.1.2). Catalysed by pyrroline-5-carboxylate reductase: KO02_02490.
  alpha-Carotene <=> Zeinoxanthin. alpha-Carotene + 2 Reduced ferredoxin + H+ + Oxygen <=> Zeinoxanthin + 2 Oxidized ferredoxin + H2O (R07530, EC 1.14.15.24). Catalysed by beta-carotene 3-hydroxylase: KO02_17325.
  Canthaxanthin <=> Phoenicoxanthin. Canthaxanthin + 2 Reduced ferredoxin + H+ + Oxygen <=> Phoenicoxanthin + 2 Oxidized ferredoxin + H2O (R07568, EC 1.14.15.24). Catalysed by beta-carotene 3-hydroxylase: KO02_17325.
  Phoenicoxanthin <=> Astaxanthin. Phoenicoxanthin + 2 Reduced ferredoxin + H+ + Oxygen <=> Astaxanthin + 2 Oxidized ferredoxin + H2O (R07572, EC 1.14.15.24). Catalysed by beta-carotene 3-hydroxylase: KO02_17325.
  1,6-Anhydro-N-acetyl-beta-muramate <=> N-Acetylmuramic acid 6-phosphate. ATP + 1,6-Anhydro-N-acetyl-beta-muramate + H2O <=> ADP + N-Acetylmuramic acid 6-phosphate (R12755, EC 2.7.1.170). Catalysed by anhydro-N-acetylmuramic acid kinase: KO02_00780.
  Succinate semialdehyde <=> Succinate. Succinate semialdehyde + NAD+ + H2O <=> Succinate + NADH + H+ (R00713, EC 1.2.1.16). Catalysed by succinate-semialdehyde dehydrogenase / glutarate-semialdehyde dehydrogenase: KO02_10340, gabD.
  Succinate semialdehyde <=> Succinate. Succinate semialdehyde + NADP+ + H2O <=> Succinate + NADPH + H+ (R00714, EC 1.2.1.16, 1.2.1.79). Catalysed by succinate-semialdehyde dehydrogenase / glutarate-semialdehyde dehydrogenase: KO02_10340, gabD.
  alpha-D-Glucose 6-phosphate <=> D-Glucose 1-phosphate. D-Glucose 1-phosphate <=> alpha-D-Glucose 6-phosphate (R00959, EC 5.4.2.2). Catalysed by phosphoglucomutase: KO02_01130.
  L-Ornithine <=> D-Ornithine (R00672, EC 5.1.1.12). Catalysed by ornithine racemase: KO02_14300.
  L-Arogenate <=> L-Phenylalanine. L-Arogenate <=> L-Phenylalanine + H2O + CO2 (R00691, EC 4.2.1.51). Catalysed by prephenate dehydratase: KO02_15305.
  gamma-L-Glutamyl-L-cysteine <=> Glutathione. ATP + gamma-L-Glutamyl-L-cysteine + Glycine <=> ADP + Orthophosphate + Glutathione (R00497, EC 6.3.2.3). Catalysed by glutathione synthase: KO02_10525.
  D-Glucose 1-phosphate <=> D-Glucose 6-phosphate (R08639, EC 5.4.2.2). Catalysed by phosphoglucomutase: KO02_01130.
  Thiosulfate <=> Tetrathionate. 2 Thiosulfate + 2 Ferricytochrome c <=> Tetrathionate + 2 Ferrocytochrome c (R00029, EC 1.8.2.2). Catalysed by thiosulfate dehydrogenase: KO02_19600.
  Hexadecanoic acid <=> Palmitoyl-CoA. ATP + Hexadecanoic acid + CoA <=> AMP + Palmitoyl-CoA + Diphosphate (R01280, EC 6.2.1.3). Catalysed by long-chain-fatty-acid---CoA ligase: KO02_05490, KO02_06055.
  Ubiquinone + NADH + H+ => Ubiquinol + NAD+. Ubiquinone + NADH + H+ + 4 H+ <=> Ubiquinol + NAD+ + 4 H+ (R11945, EC 7.1.1.2). Catalysed by NADH-quinone oxidoreductase subunit A: KO02_03875, KO02_23225; NADH-quinone oxidoreductase subunit B: KO02_03880, KO02_23220; NADH-quinone oxidoreductase subunit C: KO02_11845, KO02_23215; NADH-quinone oxidoreductase subunit D: KO02_11850, KO02_23210; NADH-quinone oxidoreductase subunit E: KO02_23205; NADH-quinone oxidoreductase subunit F: KO02_23200; NADH-quinone oxidoreductase subunit G: KO02_23195; NADH-quinone oxidoreductase subunit H: KO02_19620, KO02_23190; NADH-quinone oxidoreductase subunit I: KO02_19625, KO02_23185; NADH-quinone oxidoreductase subunit J: KO02_23180; NADH-quinone oxidoreductase subunit K: KO02_19635, KO02_23175; NADH-quinone oxidoreductase subunit L: KO02_19640, KO02_23170; NADH-quinone oxidoreductase subunit M: KO02_19645, KO02_23165; NADH-quinone oxidoreductase subunit N: KO02_23160; NAD(P)H-quinone oxidoreductase subunit 6: KO02_19630.
  D-Ribose 5-phosphate <=> 5-Phospho-alpha-D-ribose 1-diphosphate. ATP + D-Ribose 5-phosphate <=> AMP + 5-Phospho-alpha-D-ribose 1-diphosphate (R01049, EC 2.7.6.1). Catalysed by ribose-phosphate pyrophosphokinase: KO02_19550.
  2-Oxoadipate <=> Glutaryl-CoA. 2-Oxoadipate + CoA + NAD+ <=> Glutaryl-CoA + CO2 + NADH + H+ (R01933, EC 1.2.1.-). Catalysed by dihydrolipoyl dehydrogenase: KO02_03670, KO02_03685; 2-oxoglutarate dehydrogenase E2 component (dihydrolipoamide succinyltransferase): KO02_04410, KO02_05930.
  Malonyl-[acyl-carrier protein] + Hexadecanoyl-[acp] <=> 3-Oxostearoyl-[acp]. Hexadecanoyl-[acp] + Malonyl-[acyl-carrier protein] <=> 3-Oxostearoyl-[acp] + Acyl-carrier protein + CO2 (R07762, EC 2.3.1.179, 2.3.1.41). Catalysed by 3-oxoacyl-[acyl-carrier-protein] synthase I: KO02_12695; 3-oxoacyl-[acyl-carrier-protein] synthase II: KO02_02275.
  3-Oxostearoyl-[acp] <=> (3R)-3-Hydroxyoctadecanoyl-[acyl-carrier protein]. 3-Oxostearoyl-[acp] + NADPH + H+ <=> (3R)-3-Hydroxyoctadecanoyl-[acyl-carrier protein] + NADP+ (R07763, EC 1.1.1.100). Catalysed by 3-oxoacyl-[acyl-carrier protein] reductase: KO02_07990, KO02_15440.
  (3R)-3-Hydroxyoctadecanoyl-[acyl-carrier protein] <=> (2E)-Octadecenoyl-[acp]. (3R)-3-Hydroxyoctadecanoyl-[acyl-carrier protein] <=> (2E)-Octadecenoyl-[acp] + H2O (R07764, EC 2.3.1.-, 4.2.1.-). Catalysed by 3-hydroxyacyl-[acyl-carrier-protein] dehydratase: KO02_12700.
  Octanoic acid <=> [Lipoyl-carrier protein E2]-N6-octanoyl-L-lysine. ATP + Octanoic acid + Lipoyl-carrier protein E2 <=> [Lipoyl-carrier protein E2]-N6-octanoyl-L-lysine + AMP + Diphosphate (R12429, EC 6.3.1.20). Catalysed by lipoate---protein ligase: KO02_16820.
  Links beta-Carotene and Zeaxanthin. beta-Carotene + 4 Reduced ferredoxin + 2 H+ + 2 Oxygen <=> Zeaxanthin + 4 Oxidized ferredoxin + 2 H2O (R09747, EC 1.14.15.24). Catalysed by beta-carotene 3-hydroxylase: KO02_17325.
  CoA <=> Acyl-carrier protein. CoA + Apo-[acyl-carrier protein] <=> Adenosine 3',5'-bisphosphate + Acyl-carrier protein (R01625, EC 2.7.8.-). Catalysed by 4'-phosphopantetheinyl transferase: KO02_09170, KO02_23000.
  Hexadecanoyl-[acp] <=> Hexadecenoyl-[acyl-carrier protein]. Hexadecanoyl-[acp] + 2 Reduced ferredoxin + Oxygen + 2 H+ <=> Hexadecenoyl-[acyl-carrier protein] + 2 Oxidized ferredoxin + 2 H2O (R08161, EC 1.14.19.2). Catalysed by acyl-[acyl-carrier protein] desaturase: KO02_05915.
  Acetoacetyl-CoA <=> Acetoacetate. ATP + Acetoacetate + CoA <=> AMP + Diphosphate + Acetoacetyl-CoA (R01357, EC 6.2.1.16). Catalysed by acetoacetyl-CoA synthetase: KO02_14140.
  (S)-3-Hydroxybutanoyl-CoA <=> (R)-3-Hydroxybutanoyl-CoA (R03276, EC 5.1.2.3). Catalysed by 3-hydroxyacyl-CoA dehydrogenase / enoyl-CoA hydratase / 3-hydroxybutyryl-CoA epimerase: KO02_06535.
  Crotonoyl-CoA <=> Butanoyl-CoA. Butanoyl-CoA + NAD+ <=> Crotonoyl-CoA + NADH + H+ (R01171, EC 1.3.1.44). Catalysed by enoyl-[acyl-carrier protein] reductase / trans-2-enoyl-CoA reductase (NAD+): KO02_07495.
  Propanoyl-CoA <=> 2-Methylacetoacetyl-CoA. Propanoyl-CoA + Acetyl-CoA <=> CoA + 2-Methylacetoacetyl-CoA (R00927, EC 2.3.1.16). Catalysed by acetyl-CoA acyltransferase: KO02_20655.
  L-Glutamate <=> L-Glutamine. L-Glutamine + H2O <=> L-Glutamate + Ammonia (R00256, EC 6.3.5.5). Catalysed by carbamoyl-phosphate synthase large subunit: KO02_02910; carbamoyl-phosphate synthase small subunit: KO02_07650.
  2-Oxoglutaramate <=> 2-Oxoglutarate. 2-Oxoglutaramate + H2O <=> 2-Oxoglutarate + Ammonia (R00269, EC 3.5.1.3). Catalysed by omega-amidase: KO02_19835.
  L-Glutamate <=> D-Glutamate (R00260, EC 5.1.1.3). Catalysed by glutamate racemase: KO02_06105.
  2-Oxoglutarate <=> L-Glutamate. 2 L-Glutamate + NADP+ <=> L-Glutamine + 2-Oxoglutarate + NADPH + H+ (R00114, EC 1.4.1.13). Catalysed by glutamate synthase (NADPH) large chain: KO02_03565; glutamate synthase (NADPH) small chain: gltD.
  L-Glutamate <=> (S)-1-Pyrroline-5-carboxylate. (S)-1-Pyrroline-5-carboxylate + NAD+ + 2 H2O <=> L-Glutamate + NADH + H+ (R00707, EC 1.2.1.88). Catalysed by 1-pyrroline-5-carboxylate dehydrogenase: KO02_02635.
